One subsystem of 1249652.3 (emmamglass/PATHGENN), a genome-scale metabolic model of Ehrlichia chaffeensis str. Jax: 13 reactions and 13 genes.
The model file names no subsystems; reactions are grouped by the subsystem or pathway that their identifiers have in BiGG, VMH, KEGG or MetaCyc, so a group may be only a fragment of its pathway.
The model names genes by KEGG entries, such as kre:GWK63_00375. These are probably homologs, not this organism's own genes.

reaction | equation | compartment | EC | gene rule | PMID
alpha-ribazole 5-phosphate phosphatase | alpha-Ribazole 5'-phosphate + H2O → alpha-Ribazole + Phosphate | cytosol | 3.1.3.73 | kre:GWK63_00375 | -
Anaerobic Cobalt Chelatase | Co2+ + Sirohydrochlorin ⇌ Cobalt-precorrin 2 + 2 H+ | cytosol | 4.99.1.3 | kal:KALB_1452 | -
FCLT | Protoporphyrin + Fe2+ ⇌ Heme + 2 H+ | cytosol | 4.99.1.1 | ech:ECH_0395 | -
Heme O Biosynthesis | Heme + Farnesyldiphosphate + H2O ⇌ PPi + hemeO + H+ | cytosol | 2.5.1.- | ech:ECH_1004 | -
Ferroxidase, Iron Ii:Oxygen Oxidoreductase | O2 + 4 H+ + 4 Fe2+ ⇌ 4 fe3 + 2 H2O | cytosol | 1.16.3.1 | echa:ECHHL_0261 | -
Magnesium-protoporphyrin IX chelatase | Mg + H2O + ATP + Protoporphyrin ⇌ Mg-protoporphyrin IX + ADP + Phosphate + 3 H+ | cytosol | 6.6.1.1 | pfg:AB870_05610 | -
RXN-10642 | UroporphyrinogenI + 4 H+ → CoproporphyrinogenI + 4 CO2 | cytosol | 4.1.1.37 | echa:ECHHL_0001 | -
(S)-4-Amino-5-oxopentanoate 4,5-aminomutase | L-Glutamate1-semialdehyde ⇌ 5-Aminolevulinate | cytosol | 5.4.3.8 | snr:SNOUR_37845 | -
5-Aminolevulinate hydro-lyase(adding 5-aminolevulinate and | 2 5-Aminolevulinate → 2 H2O + H+ + Porphobilinogen | cytosol | 4.2.1.24 | ech:ECH_0821 | -
(4-[2-carboxyethyl]-3-[carboxymethyl]pyrrol-2-yl)methyltransferase (hydrolysing) | 4 Porphobilinogen + H2O → 4 NH3 + Hydroxymethylbilane | cytosol | 2.5.1.61, 4.3.1.8 | ech:ECH_0701 | -
Hydroxymethylbilane hydro-lyase(cyclizing) | Hydroxymethylbilane ⇌ UroporphyrinogenIII + H2O | cytosol | 4.2.1.75 | ech:ECH_0480 | -
Uroporphyrinogen Iii Decarboxylase | 4 H+ + UroporphyrinogenIII → CoproporphyrinogenIII + 4 CO2 | cytosol | 4.1.1.37 | echa:ECHHL_0001 | -
Coproporphyrinogen Iii Oxidase | O2 + 2 H+ + CoproporphyrinogenIII → ProtoporphyrinogenIX + 2 H2O + 2 CO2 | cytosol | 1.3.3.3 | ech:ECH_0591 or echa:ECHHL_0517 | -

Subsystem: Porphyrin and chlorophyll metabolism